One subsystem of 861.5 (emmamglass/Bacterial_Pathogens_GENRE_Database), a genome-scale metabolic model of Fusobacterium ulcerans: 16 reactions and 26 genes.
The model file names no subsystems; reactions are grouped by the subsystem or pathway that their identifiers have in BiGG, VMH, KEGG or MetaCyc, so a group may be only a fragment of its pathway.
Gene identifiers with a prefix, such as pcl:Pcal_1612, appear to be sequence matches in KEGG and can belong to other species.

1. Alanine--Glyoxylate Aminotransferase, EC 2.6.1.44
   L-Alanine + Glyoxalate ⇌ Pyruvate + Glycine  (cytosol)
   Genes: pcl:Pcal_1612

2. L-Alanine:NAD+ oxidoreductase (deaminating), EC 1.4.1.1
   H2O + NAD + L-Alanine ⇌ NADH + NH3 + Pyruvate + H+  (cytosol)
   Genes: ful:C4N20_11045

3. (S)-1-Pyrroline-5-Carboxylate:Nad+ Oxidoreductase, EC 1.5.1.12
   1-Pyrroline-5-carboxylate + 2 H2O + NAD ⇌ NADH + L-Glutamate + H+  (cytosol)

4. Glucosamine--Fructose-6-Phosphate Aminotransferase (Isomerizing), EC 2.6.1.16
   L-Glutamine + D-fructose-6-phosphate ⇌ L-Glutamate + D-Glucosamine phosphate  (cytosol)
   Genes: lfb:C1X05_09295 or ful:C4N20_10260

5. 2-oxoglutarate-glutamate aminotransferase, EC 2.6.1.1
   2-Oxoglutarate + L-Aspartate ⇌ L-Glutamate + Oxaloacetate  (cytosol)
   Genes: eat:EAT1b_3021 or ful:C4N20_11620

6. GOGAT, EC 1.4.1.13
   NADP + 2 L-Glutamate ⇌ NADPH + 2-Oxoglutarate + L-Glutamine + H+  (cytosol)
   Genes: ful:C4N20_13240 or ful:C4N20_11060

7. Glutamate Dehydrogenase 2, EC 1.4.1.3, 1.4.1.4
   H2O + NADP + L-Glutamate ⇌ NADPH + NH3 + 2-Oxoglutarate + H+  (cytosol)
   Genes: ful:C4N20_13240 or ful:C4N20_11060 or ful:C4N20_11055

8. GLUN, EC 3.5.1.2, 3.5.1.38, 6.3.5.4
   H2O + L-Glutamine → NH3 + L-Glutamate  (cytosol)
   Genes: aol:S58_44890 or ful:C4N20_08485 or ful:C4N20_00795 or ful:C4N20_00840 or fto:X557_09730 or ful:C4N20_00835 or ful:C4N20_00800

9. Glutamate-Ammonia Ligase, EC 6.3.1.2
   ATP + NH3 + L-Glutamate → ADP + Phosphate + L-Glutamine + H+  (cytosol)
   Genes: ful:C4N20_04375

10. ASNN, EC 3.5.1.1, 3.5.1.38
   L-Asparagine + H2O → NH3 + L-Aspartate  (cytosol)
   Genes: ful:C4N20_14335 or ftn:FTN_0588

11. L-Aspartate:ammonia ligase (AMP-forming), EC 6.3.1.1, 6.3.5.4
   ATP + NH3 + L-Aspartate → PPi + AMP + 2 H+ + L-Asparagine  (cytosol)
   Genes: ful:C4N20_13940

12. Aspartate Racemase, EC 5.1.1.13
   L-Aspartate ⇌ D-Aspartate  (cytosol)
   Genes: ful:C4N20_07235 or ful:C4N20_07645

13. ARGSS, EC 6.3.4.5
   ATP + L-Aspartate + Citrulline → PPi + AMP + 2 H+ + L-Argininosuccinate  (cytosol)
   Genes: ful:C4N20_01650

14. 2-(Nomega-L-arginino)succinate arginine-lyase (fumarate-forming), EC 4.3.2.1
   L-Argininosuccinate ⇌ L-Arginine + Fumarate  (cytosol)
   Genes: ful:C4N20_00525

15. L-Aspartate ammonia-lyase, EC 3.5.1.38, 4.3.1.1
   L-Aspartate ⇌ NH3 + Fumarate  (cytosol)
   Genes: ful:C4N20_14340

16. L-ASPARTATE-OXIDASE-RXN, EC 1.4.3.16, 1.4.3.2
   H2O + O2 + L-Aspartate → NH3 + H2O2 + Oxaloacetate  (cytosol)
   Genes: ful:C4N20_03260

Genes: ful:C4N20_14335, ftn:FTN_0588, lfb:C1X05_09295, ful:C4N20_10260, pcl:Pcal_1612, ful:C4N20_00525, aol:S58_44890, ful:C4N20_08485, ful:C4N20_00795, ful:C4N20_00840, fto:X557_09730, ful:C4N20_00835, ful:C4N20_00800, ful:C4N20_13940, eat:EAT1b_3021, ful:C4N20_11620, ful:C4N20_07235, ful:C4N20_07645, ful:C4N20_01650, ful:C4N20_03260, ful:C4N20_13240, ful:C4N20_11060, ful:C4N20_11055, ful:C4N20_14340, ful:C4N20_04375, ful:C4N20_11045

Subsystem: Alanine, aspartate and glutamate metabolism